AGORA2 Salmonella enterica subsp enterica serovar Agona str 70 E 05: Pentose and glucuronate interconversions
Organism: Salmonella enterica subsp enterica serovar Agona str 70 E 05
28 reactions and 52 genes.

1. arabinose-5-phosphate isomerase (A5PISO), EC 5.3.1.13
   D-ribulose 5-phosphate(2-) <-> D-Arabinose 5-phosphate  (cytosol)
   Genes: SA70_RS08100 or (SA70_RS23965 or SA70_RS03950)

2. altronate hydrolase (ALTRH), EC 4.2.1.7
   D-Altronate -> 2-Dehydro-3-deoxy-D-gluconate + H2O  (cytosol)
   Genes: SA70_RS02745

3. 2-dehydro-3-deoxygluconokinase (DDGLK), EC 2.7.1.178, 2.7.1.45
   2-Dehydro-3-deoxy-D-gluconate + ATP -> 2-Dehydro-3-deoxy-D-gluconate 6-phosphate + ADP + H+  (cytosol)
   Genes: SA70_RS07325

4. 2-deoxy-D-gluconate 3-dehydrogenase (DGC3D2)
   2-Dehydro-3-deoxy-D-gluconate + NAD+ <-> 2,5-Diketo-3-deoxy-D-gluconate + H+ + NADH  (cytosol)
   Genes: SA70_RS03945 or WP_000602491.1

5. L-arabinose isomerase (ARAI), EC 5.3.1.4
   L-arabinose <-> L-Ribulose  (cytosol)
   Genes: (WP_000151705.1 or SA70_RS05150) or (SA70_RS18320 or WP_001170625.1 or SA70_RS16495 or SA70_RS16600 or SA70_RS05590)

6. 2-deoxy-D-gluconate 3-dehydrogenase (DOGDH)
   2-Deoxy-D-gluconate + NAD+ <-> 3-Dehydro-2-deoxy-D-gluconate + H+ + NADH  (cytosol)
   Genes: WP_000602491.1 or SA70_RS03945

7. D ribose aldose ketose isomerase (DRIBI)
   D-ribose <-> D-ribulose  (cytosol)
   Genes: SA70_RS11985

8. L-Galactono-1,4-lactone:oxygen 3-oxidoreductase (GLACOR)
   L-Galactono-1,4-lactone + O2 <-> L-ascorbate + Hydrogen peroxide + H+  (cytosol)
   Genes: WP_000853982.1

9. D-Gluconate:NAD+ 5-oxidoreductase (GLCNOR)
   D-gluconate + NAD+ <-> 5-Dehydro-D-gluconate + H+ + NADH  (cytosol)
   Genes: WP_000998688.1 or WP_000125688.1

10. D-Galactono-1,4-lactone hydroxyacylhydrolase (GLHAH)
   gamma-D-Galactonolactone + H2O <-> D-Galactonate + H+  (cytosol)
   Genes: WP_000560527.1

11. ATP:D-galacturonate 1-phosphotransferase (GLRNTPT)
   ATP + D-Galacturonate <-> ADP + D-Galacturonate 1-phosphate  (cytosol)
   Genes: WP_000132082.1

12. glucuronate isomerase (D-glucuronate) (GUI1), EC 5.3.1.12
   D-glucuronate <-> D-Fructuronate  (cytosol)
   Genes: WP_000190182.1 or SA70_RS04580

13. Mannonate oxidoreductase (MANAO), EC 1.1.1.57
   D-Mannonate + NAD+ <-> D-Fructuronate + H+ + NADH  (cytosol)
   Genes: (WP_001181241.1 or SA70_RS04265 or SA70_RS04575 or SA70_RS10840) or (WP_000437132.1 or WP_000379532.1)

14. glucuronate isomerase (D-galacturonate) (GUI2), EC 5.3.1.12
   D-Galacturonate <-> D-Tagaturonate  (cytosol)
   Genes: SA70_RS04580 or WP_000190182.1

15. 3-keto-L-gulonate 6-phosphate decarboxylase (KG6PDC), EC 4.1.1.85
   3-keto-L-gulonate-6-phosphate + H+ -> CO2 + L-Xylulose 5-phosphate  (cytosol)
   Genes: SA70_RS22095

16. L-ribulose-5-phosphate 3-epimerase (RB5PE), EC 5.1.3.22, 5.-.-.-
   L-Ribulose 5-phosphate <-> L-Xylulose 5-phosphate  (cytosol)
   Genes: 1265672.3.4549_37.peg or 1265672.3.4644_38.peg

17. lacaldehyde reductase (R-propane-1,2-diol forming) (LCARR), EC 1.1.1.77
   H+ + (R)-lactaldehyde + NADH <-> (R)-propane-1,2-diol + NAD+  (cytosol)
   Genes: WP_000009261.1 or SA70_RS03715 or WP_000013562.1

18. Lacaldehyde reductase (R-propane-1,2-diol forming), NADPH (LCARRy), EC 1.1.1.21
   H+ + (R)-lactaldehyde + NADPH <-> (R)-propane-1,2-diol + NADP+  (cytosol)
   Genes: SA70_RS16335

19. D-mannonate hydrolyase (MNNH), EC 4.2.1.8
   D-Mannonate -> 2-Dehydro-3-deoxy-D-gluconate + H2O  (cytosol)
   Genes: SA70_RS04570 or WP_000815487.1

20. ATP:D-ribulose-5-phosphate 1-phosphotransferase (PRKIN), EC 2.7.1.19
   ATP + D-ribulose 5-phosphate(2-) <-> ADP + H+ + D-Ribulose 1,5-bisphosphate  (cytosol)
   Genes: WP_001274690.1 or SA70_RS20860

21. L-ribulose-phosphate 4-epimerase (RBP4E), EC 5.1.3.4
   L-Ribulose 5-phosphate <-> D-xylulose 5-phosphate(2-)  (cytosol)
   Genes: WP_000893168.1 or WP_000888680.1 or SA70_RS05145

22. Rhamnulokinase (RMK2), EC 2.7.1.5
   ATP + L-xylulose <-> ADP + H+ + L-Xylulose 1-phosphate  (cytosol)
   Genes: SA70_RS20270 or WP_000143953.1

23. UDP galactose:undecaprenyl-phosphate galactose phosphotransferase (UCPGPT)
   Undecaprenyl phosphate + UDP-D-galactose(2-) <-> alpha-D-Galactosyl-diphosphoundecaprenol + UMP  (cytosol)
   Genes: SA70_RS16485

24. UDP-glucose 4,6-hydro-lyase (UDP-4-dehydro-6-deoxy-D-glucose-forming) (UDPG46HL)
   UDPglucose <-> H2O + UDP-4-dehydro-6-deoxy-D-glucose  (cytosol)
   Genes: SA70_RS04570 or WP_000815487.1

25. UDPglucoseNAD+ oxidoreductase (UDPGDr), EC 1.1.1.22
   H2O + 2 NAD+ + UDPglucose <-> 3 H+ + 2 NADH + UDP-D-glucuronate  (cytosol)
   Genes: WP_000704825.1 or SA70_RS16475

26. xylose isomerase (XYLI1), EC 5.3.1.5
   aldehydo-D-xylose <-> D-xylulose  (cytosol)
   Genes: (SA70_RS07070 or WP_001149561.1) or (WP_000790027.1 or SA70_RS13050)

27. 3-Dehydro-L-gulonate:NAD+ 2-oxidoreductase (3DGUR), EC 1.1.1.130
   3-dehydro-L-gulonate + NADP+ <-> (4R,5S)-4,5,6-trihydroxy-2,3-dioxohexanoate + H+ + NADPH  (cytosol)
   Genes: SA70_RS07030 or SA70_RS07030

28. 2,3 dioxo-L-gulonate reductase (DOGULNR), EC 1.1.1.-
   (4R,5S)-4,5,6-trihydroxy-2,3-dioxohexanoate + H+ + NADH -> 3-dehydro-L-gulonate + NAD+  (cytosol)
   Genes: SA70_RS07030 or SA70_RS07030

Genes: SA70_RS07030, SA70_RS08100, SA70_RS23965, SA70_RS03950, SA70_RS02745, WP_000151705.1, SA70_RS05150, SA70_RS18320, WP_001170625.1, SA70_RS16495, SA70_RS16600, SA70_RS05590, SA70_RS07325, SA70_RS03945, WP_000602491.1, SA70_RS11985, WP_000853982.1, WP_000998688.1, WP_000125688.1, WP_000560527.1, WP_000132082.1, WP_000190182.1, SA70_RS04580, SA70_RS22095, WP_000009261.1, SA70_RS03715, WP_000013562.1, SA70_RS16335, WP_001181241.1, SA70_RS04265, SA70_RS04575, SA70_RS10840, WP_000437132.1, WP_000379532.1, SA70_RS04570, WP_000815487.1, WP_001274690.1, SA70_RS20860, 1265672.3.4549_37.peg, 1265672.3.4644_38.peg, WP_000893168.1, WP_000888680.1, SA70_RS05145, SA70_RS20270, WP_000143953.1, SA70_RS16485, WP_000704825.1, SA70_RS16475, SA70_RS07070, WP_001149561.1, WP_000790027.1, SA70_RS13050